. (ModelSEED/MicrobiomeNotebooks): biotin biosynthesis I
Organism: Intestinimonas butyriciproducens
6 reactions and 5 genes.
The model file names no subsystems; reactions are grouped by the subsystem or pathway that their identifiers have in BiGG, VMH, KEGG or MetaCyc, so a group may be only a fragment of its pathway.

1. 3-oxo-glutaryl-[acp] methyl ester synthase
   Malonyl-acyl-carrierprotein- + Malonyl-acp-methyl-ester <=> CO2 + ACP + 3-Ketoglutaryl-ACP-methyl-ester  (cytosol)
   Genes: GDCFAC_04650

2. 3-oxo-glutaryl-[acp] methyl ester reductase, EC 1.1.1.100
   NADPH + H+ + 3-Ketoglutaryl-ACP-methyl-ester <=> NADP + 3-Hydroxyglutaryl-ACP-methyl-ester  (cytosol)
   Genes: GDCFAC_04645

3. RXN-11477, EC 4.2.1.59
   3-Hydroxyglutaryl-ACP-methyl-ester => H2O + Enoylglutaryl-ACP-methyl-esters  (cytosol)
   Genes: GDCFAC_04655

4. 3-oxo-pimeloyl-[acp] methyl ester reductase, EC 1.1.1.100
   NADPH + H+ + 3-Ketopimeloyl-ACP-methyl-esters <=> NADP + 3-hydroxypimeloyl-ACP-methyl-esters  (cytosol)
   Genes: GDCFAC_04645 or GDCFAC_04770 or GDCFAC_04645

5. RXN-11481, EC 4.2.1.59
   3-hydroxypimeloyl-ACP-methyl-esters => H2O + Enoylpimeloyl-ACP-methyl-esters  (cytosol)
   Genes: GDCFAC_04655

6. RXN-11482, EC 1.3.1.10
   NADPH + H+ + Enoylpimeloyl-ACP-methyl-esters <=> NADP + O-[S-(6-methoxycarbonylhexanoyl)pantetheine-4'-phosphoryl]-L-serine(1-) residue  (cytosol)
   Genes: GDCFAC_04635